One subsystem of AGORA2 Streptococcus agalactiae FSL F2 343, a genome-scale metabolic model of Streptococcus agalactiae FSL F2 343, version 2.01: 9 reactions and 17 genes.

1. 2-Hydroxybutyrate:NAD+ Oxidoreductase, EC 1.1.1.27
   2-Hydroxybutyrate + NAD+ <-> 2-Oxobutanoate + H+ + NADH  (cytosol)
   Genes: WP_000197049.1 or SAG0042_RS115060 or QOR44_RS04470 [WP_000127487.1] or SAG0042_RS112445

2. 2-Oxobutanoate formate lyase, EC 2.3.1.54
   2-Oxobutanoate + CoA -> Formate + Propanoyl-CoA  (cytosol)
   Genes: SAG0042_RS120565 or SAG0042_RS113345

3. Phosphate acetyltransferase, EC 2.3.1.8
   phosphate + Propanoyl-CoA -> CoA + Propanoyl phosphate  (cytosol)
   Genes: SAG0042_RS116225 or WP_032455382.1

4. Propionate kinase, EC 2.7.2.1
   ADP + Propanoyl phosphate <-> ATP + Propionate  (cytosol)
   Genes: SAG0042_RS121035 or WP_000047535.1

5. S 2 Methyl 3 oxopropanoyl CoA pyruvate carboxyltransferase
   (S)-methylmalonyl-CoA(5-) + Pyruvate <-> Oxaloacetate + Propanoyl-CoA  (cytosol)
   Genes: SAG0042_RS112840 or WP_001016473.1

6. Malonyl CoA pyruvate carboxytransferase
   Malonyl-CoA + Pyruvate <-> Acetyl-CoA + Oxaloacetate  (cytosol)
   Genes: SAG0042_RS112840 or WP_001016473.1

7. Acetoacetyl Coenzyme A:Acetate Coa-Transferase, EC 6.2.1.16
   Acetoacetate + ATP + CoA -> Acetoacetyl-CoA + AMP + Diphosphate  (cytosol)
   Genes: unknown gene and (SAG0042_RS117490 or WP_000894043.1)

8. ATP:branched-chain-fatty-acid 1-phosphotransferase
   ATP + H+ + Isobutyrate, 2-Methylpropanoate <-> 2-Methylpropanoyl phosphate + ADP  (cytosol)
   Genes: QOR44_RS01920 [WP_000869695.1]

9. 3-Oxopropanoate:NADP+ oxidoreductase (decarboxylating, CoA-acetylating)
   CoA + 3-oxopropanoate + NADP+ <-> H+ + Malonyl-CoA + NADPH  (cytosol)
   Genes: SAG0042_RS112875 or WP_000542446.1

Genes: WP_000197049.1, SAG0042_RS115060, QOR44_RS04470, SAG0042_RS112445, SAG0042_RS117490, WP_000894043.1, QOR44_RS01920, SAG0042_RS112840, WP_001016473.1, SAG0042_RS112875, WP_000542446.1, SAG0042_RS120565, SAG0042_RS113345, SAG0042_RS121035, WP_000047535.1, SAG0042_RS116225, WP_032455382.1

Subsystem: Propanoate metabolism